Pathway: Vancomycin resistance - Listeria monocytogenes SLCC2755 (serotype 1/2b)
KEGG pathway lmw01502
Organism: Listeria monocytogenes SLCC2755 (serotype 1/2b) (Prokaryotes > Bacteria > Bacilli > Listeria)
Projected from a reference pathway through KEGG orthologs, so not all of it need apply to this organism.
Class: Human Diseases > Drug resistance: antimicrobial

[Genes]
  ddlA (LMOSLCC2755_0853): D-alanine-D-alanine ligase [K01921; EC 6.3.2.4]
  alr (LMOSLCC2755_0885): alanine racemase [K01775; EC 5.1.1.1]
  murF (LMOSLCC2755_0854): UDP-N-acetylmuramoyl-tripeptide-D-alanyl-D-alanine ligase [K01929; EC 6.3.2.10]
  mraY (LMOSLCC2755_2099): phospho-N-acetylmuramoyl-pentapeptide-transferase [K01000; EC 2.7.8.13]
  murG (LMOSLCC2755_2097): UDP-N-acetylglucosamine-N-acetylmuramyl-(pentapeptide) pyrophosphoryl-undecaprenol N-acetylglucosamine transferase [K02563; EC 2.4.1.227]
  LMOSLCC2755_1916: D-alanyl-D-alanine carboxypeptidase [K07260; EC 3.4.17.14]
